RBA model of TFA model of The Consensus Genome-Scale Metabolic Model of Yeast (SchubertP/DeleteriousGenes): Reactions with no subsystem (part 23 of 103)
Organism: Saccharomyces cerevisiae S288C
8844 reactions and 1384 genes.

- 0.034 Ala-tRNA(Ala) [cytoplasm] + 0.636 GTP [cytoplasm] + 1.272 H2O [cytoplasm] + 0.004 Cys-tRNA(Cys) [cytoplasm] + 0.014 Asp-tRNA(Asp) [cytoplasm] + 0.008 Glu-tRNA(Glu) [cytoplasm] + 0.02 Phe-tRNA(Phe) [cytoplasm] + 0.035 Gly-tRNA(Gly) [cytoplasm] + 0.013 Ile-tRNA(Ile) [cytoplasm] + 0.027 Lys-tRNA(Lys) [cytoplasm] + 0.034 Leu-tRNA(Leu) [cytoplasm] + 0.01 Met-tRNA(Met) [cytoplasm] + 0.009 Asn-tRNA(Asn) [cytoplasm] + 0.01 Pro-tRNA(Pro) [cytoplasm] + 0.01 Gln-tRNA(Gln) [cytoplasm] + 0.015 Arg-tRNA(Arg) [cytoplasm] + 0.023 Ser-tRNA(Ser) [cytoplasm] + 0.015 Thr-tRNA(Thr) [cytoplasm] + 0.021 Val-tRNA(Val) [cytoplasm] + 0.003 Trp-tRNA(Trp) [cytoplasm] + 0.013 Tyr-tRNA(Tyr) [cytoplasm] + 0.636 ATP [cytoplasm] + 0.318 ATP [mitochondrion] + 0.318 H2O [mitochondrion] → 0.034 tRNA(Ala) [cytoplasm] + 0.636 GDP [cytoplasm] + 1.272 phosphate [cytoplasm] + 1.59 H+ [cytoplasm] + 0.004 tRNA(Cys) [cytoplasm] + 0.014 tRNA(Asp) [cytoplasm] + 0.008 tRNA(Glu) [cytoplasm] + 0.02 tRNA(Phe) [cytoplasm] + 0.035 tRNA(Gly) [cytoplasm] + 0.013 tRNA(Ile) [cytoplasm] + 0.027 tRNA(Lys) [cytoplasm] + 0.034 tRNA(Leu) [cytoplasm] + 0.01 tRNA(Met) [cytoplasm] + 0.009 tRNA(Asn) [cytoplasm] + 0.01 tRNA(Pro) [cytoplasm] + 0.01 tRNA(Gln) [cytoplasm] + 0.015 tRNA(Arg) [cytoplasm] + 0.023 tRNA(Ser) [cytoplasm] + 0.015 tRNA(Thr) [cytoplasm] + 0.021 tRNA(Val) [cytoplasm] + 0.003 tRNA(Trp) [cytoplasm] + 0.013 tRNA(Tyr) [cytoplasm] + 0.318 capacity pm_translation [cytoplasm] + 0.636 ADP [cytoplasm] + 0.0159 capacity pm_folding [cytoplasm] + 0.0159 capacity pm_tom_translocation [cytoplasm] + 0.318 ADP [mitochondrion] + 0.318 phosphate [mitochondrion] + 0.318 H+ [mitochondrion] + 0.0159 capacity pm_tim22_translocation [cytoplasm] + macromolecule YBL030C (P18239) [mitochondrial membrane]. production reaction for YBL030C (µmol), no gene assigned.
- macromolecule YJL054W (P47045) [cytoplasm] + macromolecule YBR091C (P32830) [cytoplasm] + 3 macromolecule YEL020W-A (O74700) [cytoplasm] + 3 macromolecule YHR005C-A (P87108) [cytoplasm] + macromolecule YDL217C (Q12328) [cytoplasm] + macromolecule YOR297C (Q08749) [cytoplasm] + 9 capacity pm_tim22_translocation [cytoplasm] → 1.526 compartment density for c [cytoplasm] + 1.526 compartment density for cell [cell]. pm_tim22_translocation concentration, encoded by TIM54 [YJL054W] and TIM12 [YBR091C] and TIM9 [YEL020W-A] and TIM10 [YHR005C-A] and TIM22 [YDL217C] and TIM18 [YOR297C].
- macromolecule YBL030C (P18239) [mitochondrial membrane] + 170.401 fwd efficiency ATPtm_iso1_enzyme [cytoplasm] + 76.6805 rev efficiency ATPtm_iso1_enzyme [cytoplasm] → 0.318 compartment density for mm [mitochondrial membrane] + 0.318 compartment density for cell [cell]. ATPtm_iso1_enzyme concentration (µmol), encoded by PET9 [YBL030C].
- 0.022 Ala-tRNA(Ala) + 0.69 GTP + 1.035 H2O + 0.007 Cys-tRNA(Cys) + 0.026 Asp-tRNA(Asp) + 0.022 Glu-tRNA(Glu) + 0.006 Phe-tRNA(Phe) + 0.031 Gly-tRNA(Gly) + 0.011 His-tRNA(His) + 0.02 Ile-tRNA(Ile) + 0.016 Lys-tRNA(Lys) + 0.035 Leu-tRNA(Leu) + 0.006 Met-tRNA(Met) + 0.02 Asn-tRNA(Asn) + 0.013 Pro-tRNA(Pro) + 0.014 Gln-tRNA(Gln) + 0.025 Arg-tRNA(Arg) + 0.021 Ser-tRNA(Ser) + 0.022 Thr-tRNA(Thr) + 0.015 Val-tRNA(Val) + 0.003 Trp-tRNA(Trp) + 0.01 Tyr-tRNA(Tyr) + 0.001 Zn(2+) + 0.345 ATP → 0.022 tRNA(Ala) + 0.69 GDP + 1.035 phosphate + 1.38 H+ + 0.007 tRNA(Cys) + 0.026 tRNA(Asp) + 0.022 tRNA(Glu) + 0.006 tRNA(Phe) + 0.031 tRNA(Gly) + 0.011 tRNA(His) + 0.02 tRNA(Ile) + 0.016 tRNA(Lys) + 0.035 tRNA(Leu) + 0.006 tRNA(Met) + 0.02 tRNA(Asn) + 0.013 tRNA(Pro) + 0.014 tRNA(Gln) + 0.025 tRNA(Arg) + 0.021 tRNA(Ser) + 0.022 tRNA(Thr) + 0.015 tRNA(Val) + 0.003 tRNA(Trp) + 0.01 tRNA(Tyr) + 0.345 capacity pm_translation + 0.345 ADP + 0.01725 capacity pm_folding + macromolecule YBL033C (P38066) in the cytoplasm. production reaction for YBL033C (µmol), no gene assigned.
- macromolecule YBL033C (P38066) [cytoplasm] + 6.93049 fwd efficiency GTPCII2_enzyme [cytoplasm] → 0.345 compartment density for c [cytoplasm] + 0.345 compartment density for cell [cell]. GTPCII2_enzyme concentration (µmol), encoded by RIB1 [YBL033C].
- 0.032 Ala-tRNA(Ala) [cytoplasm] + 1.41 GTP [cytoplasm] + 2.115 H2O [cytoplasm] + 0.004 Cys-tRNA(Cys) [cytoplasm] + 0.037 Asp-tRNA(Asp) [cytoplasm] + 0.044 Glu-tRNA(Glu) [cytoplasm] + 0.036 Phe-tRNA(Phe) [cytoplasm] + 0.036 Gly-tRNA(Gly) [cytoplasm] + 0.014 His-tRNA(His) [cytoplasm] + 0.048 Ile-tRNA(Ile) [cytoplasm] + 0.051 Lys-tRNA(Lys) [cytoplasm] + 0.063 Leu-tRNA(Leu) [cytoplasm] + 0.009 Met-tRNA(Met) [cytoplasm] + 0.041 Asn-tRNA(Asn) [cytoplasm] + 0.047 Pro-tRNA(Pro) [cytoplasm] + 0.035 Gln-tRNA(Gln) [cytoplasm] + 0.027 Arg-tRNA(Arg) [cytoplasm] + 0.071 Ser-tRNA(Ser) [cytoplasm] + 0.047 Thr-tRNA(Thr) [cytoplasm] + 0.041 Val-tRNA(Val) [cytoplasm] + 0.002 Trp-tRNA(Trp) [cytoplasm] + 0.02 Tyr-tRNA(Tyr) [cytoplasm] + 0.705 ATP [cytoplasm] → 0.032 tRNA(Ala) [cytoplasm] + 1.41 GDP [cytoplasm] + 2.115 phosphate [cytoplasm] + 2.82 H+ [cytoplasm] + 0.004 tRNA(Cys) [cytoplasm] + 0.037 tRNA(Asp) [cytoplasm] + 0.044 tRNA(Glu) [cytoplasm] + 0.036 tRNA(Phe) [cytoplasm] + 0.036 tRNA(Gly) [cytoplasm] + 0.014 tRNA(His) [cytoplasm] + 0.048 tRNA(Ile) [cytoplasm] + 0.051 tRNA(Lys) [cytoplasm] + 0.063 tRNA(Leu) [cytoplasm] + 0.009 tRNA(Met) [cytoplasm] + 0.041 tRNA(Asn) [cytoplasm] + 0.047 tRNA(Pro) [cytoplasm] + 0.035 tRNA(Gln) [cytoplasm] + 0.027 tRNA(Arg) [cytoplasm] + 0.071 tRNA(Ser) [cytoplasm] + 0.047 tRNA(Thr) [cytoplasm] + 0.041 tRNA(Val) [cytoplasm] + 0.002 tRNA(Trp) [cytoplasm] + 0.02 tRNA(Tyr) [cytoplasm] + 0.705 capacity pm_translation [cytoplasm] + 0.705 ADP [cytoplasm] + 0.03525 capacity pm_folding [cytoplasm] + macromolecule YBL035C (P38121) [nucleus]. production reaction for YBL035C (µmol), no gene assigned.
- macromolecule YBL035C (P38121) [nucleus] + macromolecule YNL102W (P13382) [nucleus] + macromolecule YKL045W (P20457) [nucleus] + macromolecule YIR008C (P10363) [nucleus] + 36 capacity pm_replication [cytoplasm] → 3.11 compartment density for n [nucleus] + 3.11 compartment density for cell [cell]. pm_replication concentration, encoded by POL12 [YBL035C] and POL1 [YNL102W] and PRI2 [YKL045W] and PRI1 [YIR008C].
- 0.011 Ala-tRNA(Ala) [cytoplasm] + 0.464 GTP [cytoplasm] + 0.928 H2O [cytoplasm] + 0.002 Cys-tRNA(Cys) [cytoplasm] + 0.008 Asp-tRNA(Asp) [cytoplasm] + 0.011 Glu-tRNA(Glu) [cytoplasm] + 0.012 Phe-tRNA(Phe) [cytoplasm] + 0.021 Gly-tRNA(Gly) [cytoplasm] + 0.005 His-tRNA(His) [cytoplasm] + 0.011 Ile-tRNA(Ile) [cytoplasm] + 0.027 Lys-tRNA(Lys) [cytoplasm] + 0.021 Leu-tRNA(Leu) [cytoplasm] + 0.006 Met-tRNA(Met) [cytoplasm] + 0.014 Asn-tRNA(Asn) [cytoplasm] + 0.011 Pro-tRNA(Pro) [cytoplasm] + 0.007 Gln-tRNA(Gln) [cytoplasm] + 0.019 Arg-tRNA(Arg) [cytoplasm] + 0.012 Ser-tRNA(Ser) [cytoplasm] + 0.01 Thr-tRNA(Thr) [cytoplasm] + 0.014 Val-tRNA(Val) [cytoplasm] + 0.002 Trp-tRNA(Trp) [cytoplasm] + 0.008 Tyr-tRNA(Tyr) [cytoplasm] + 0.464 ATP [cytoplasm] + 0.232 ATP [mitochondrion] + 0.232 H2O [mitochondrion] → 0.011 tRNA(Ala) [cytoplasm] + 0.464 GDP [cytoplasm] + 0.928 phosphate [cytoplasm] + 1.16 H+ [cytoplasm] + 0.002 tRNA(Cys) [cytoplasm] + 0.008 tRNA(Asp) [cytoplasm] + 0.011 tRNA(Glu) [cytoplasm] + 0.012 tRNA(Phe) [cytoplasm] + 0.021 tRNA(Gly) [cytoplasm] + 0.005 tRNA(His) [cytoplasm] + 0.011 tRNA(Ile) [cytoplasm] + 0.027 tRNA(Lys) [cytoplasm] + 0.021 tRNA(Leu) [cytoplasm] + 0.006 tRNA(Met) [cytoplasm] + 0.014 tRNA(Asn) [cytoplasm] + 0.011 tRNA(Pro) [cytoplasm] + 0.007 tRNA(Gln) [cytoplasm] + 0.019 tRNA(Arg) [cytoplasm] + 0.012 tRNA(Ser) [cytoplasm] + 0.01 tRNA(Thr) [cytoplasm] + 0.014 tRNA(Val) [cytoplasm] + 0.002 tRNA(Trp) [cytoplasm] + 0.008 tRNA(Tyr) [cytoplasm] + 0.232 capacity pm_translation [cytoplasm] + 0.464 ADP [cytoplasm] + 0.0116 capacity pm_folding [cytoplasm] + 0.0116 capacity pm_tom_translocation [cytoplasm] + 0.232 ADP [mitochondrion] + 0.232 phosphate [mitochondrion] + 0.232 H+ [mitochondrion] + 0.0116 capacity pm_tim23_translocation [cytoplasm] + macromolecule YBL038W (P38064) [mitochondrion]. production reaction for YBL038W (µmol), no gene assigned.
- 0.03 Ala-tRNA(Ala) + 1.158 GTP + 1.737 H2O + 0.008 Cys-tRNA(Cys) + 0.035 Asp-tRNA(Asp) + 0.048 Glu-tRNA(Glu) + 0.019 Phe-tRNA(Phe) + 0.048 Gly-tRNA(Gly) + 0.02 His-tRNA(His) + 0.04 Ile-tRNA(Ile) + 0.045 Lys-tRNA(Lys) + 0.055 Leu-tRNA(Leu) + 0.017 Met-tRNA(Met) + 0.02 Asn-tRNA(Asn) + 0.023 Pro-tRNA(Pro) + 0.015 Gln-tRNA(Gln) + 0.021 Arg-tRNA(Arg) + 0.03 Ser-tRNA(Ser) + 0.035 Thr-tRNA(Thr) + 0.046 Val-tRNA(Val) + 0.006 Trp-tRNA(Trp) + 0.018 Tyr-tRNA(Tyr) + 0.579 ATP → 0.03 tRNA(Ala) + 1.158 GDP + 1.737 phosphate + 2.316 H+ + 0.008 tRNA(Cys) + 0.035 tRNA(Asp) + 0.048 tRNA(Glu) + 0.019 tRNA(Phe) + 0.048 tRNA(Gly) + 0.02 tRNA(His) + 0.04 tRNA(Ile) + 0.045 tRNA(Lys) + 0.055 tRNA(Leu) + 0.017 tRNA(Met) + 0.02 tRNA(Asn) + 0.023 tRNA(Pro) + 0.015 tRNA(Gln) + 0.021 tRNA(Arg) + 0.03 tRNA(Ser) + 0.035 tRNA(Thr) + 0.046 tRNA(Val) + 0.006 tRNA(Trp) + 0.018 tRNA(Tyr) + 0.579 capacity pm_translation + 0.579 ADP + 0.02895 capacity pm_folding + macromolecule YBL039C (P28274) in the cytoplasm. production reaction for YBL039C (µmol), no gene assigned.
- macromolecule YBL039C (P28274) [cytoplasm] + 8.244 fwd efficiency CTPS2_iso1_enzyme [cytoplasm] → 0.579 compartment density for c [cytoplasm] + 0.579 compartment density for cell [cell]. CTPS2_iso1_enzyme concentration (µmol), encoded by URA7 [YBL039C].
- macromolecule YBL039C (P28274) [cytoplasm] + 6.11447 fwd efficiency CTPS1_iso1_enzyme [cytoplasm] → 0.579 compartment density for c [cytoplasm] + 0.579 compartment density for cell [cell]. CTPS1_iso1_enzyme concentration (µmol), encoded by URA7 [YBL039C].
- 0.049 Ala-tRNA(Ala) [cytoplasm] + 1.278 GTP [cytoplasm] + 4.473 H2O [cytoplasm] + 0.011 Cys-tRNA(Cys) [cytoplasm] + 0.03 Asp-tRNA(Asp) [cytoplasm] + 0.024 Glu-tRNA(Glu) [cytoplasm] + 0.043 Phe-tRNA(Phe) [cytoplasm] + 0.041 Gly-tRNA(Gly) [cytoplasm] + 0.005 His-tRNA(His) [cytoplasm] + 0.058 Ile-tRNA(Ile) [cytoplasm] + 0.034 Lys-tRNA(Lys) [cytoplasm] + 0.056 Leu-tRNA(Leu) [cytoplasm] + 0.01 Met-tRNA(Met) [cytoplasm] + 0.035 Asn-tRNA(Asn) [cytoplasm] + 0.022 Pro-tRNA(Pro) [cytoplasm] + 0.011 Gln-tRNA(Gln) [cytoplasm] + 0.021 Arg-tRNA(Arg) [cytoplasm] + 0.052 Ser-tRNA(Ser) [cytoplasm] + 0.04 Thr-tRNA(Thr) [cytoplasm] + 0.041 Val-tRNA(Val) [cytoplasm] + 0.02 Trp-tRNA(Trp) [cytoplasm] + 0.036 Tyr-tRNA(Tyr) [cytoplasm] + 3.195 ATP [cytoplasm] + 0.001 GPI anchored protein (1 short and 1 long chain FAs) [endoplasmic reticulum] + 0.002 protein N-glycosylated [cell envelope] → 0.049 tRNA(Ala) [cytoplasm] + 1.278 GDP [cytoplasm] + 4.473 phosphate [cytoplasm] + 5.112 H+ [cytoplasm] + 0.011 tRNA(Cys) [cytoplasm] + 0.03 tRNA(Asp) [cytoplasm] + 0.024 tRNA(Glu) [cytoplasm] + 0.043 tRNA(Phe) [cytoplasm] + 0.041 tRNA(Gly) [cytoplasm] + 0.005 tRNA(His) [cytoplasm] + 0.058 tRNA(Ile) [cytoplasm] + 0.034 tRNA(Lys) [cytoplasm] + 0.056 tRNA(Leu) [cytoplasm] + 0.01 tRNA(Met) [cytoplasm] + 0.035 tRNA(Asn) [cytoplasm] + 0.022 tRNA(Pro) [cytoplasm] + 0.011 tRNA(Gln) [cytoplasm] + 0.021 tRNA(Arg) [cytoplasm] + 0.052 tRNA(Ser) [cytoplasm] + 0.04 tRNA(Thr) [cytoplasm] + 0.041 tRNA(Val) [cytoplasm] + 0.02 tRNA(Trp) [cytoplasm] + 0.036 tRNA(Tyr) [cytoplasm] + 0.639 capacity pm_translation [cytoplasm] + 3.195 ADP [cytoplasm] + 0.03195 capacity pm_folding [cytoplasm] + 0.003 protein [endoplasmic reticulum] + 0.639 capacity pm_secretion [cytoplasm] + macromolecule YBL042C (P38196) [cell envelope]. production reaction for YBL042C (µmol), no gene assigned.
- macromolecule YBL042C (P38196) [cell envelope] → 0.639 compartment density for ce [cell envelope] + 0.639 compartment density for cell [cell]. DURIt_enzyme concentration (µmol), encoded by FUI1 [YBL042C].
- macromolecule YBL042C (P38196) [cell envelope] → 0.639 compartment density for ce [cell envelope] + 0.639 compartment density for cell [cell]. URIt2_enzyme concentration (µmol), encoded by FUI1 [YBL042C].
- 0.038 Ala-tRNA(Ala) [cytoplasm] + 0.914 GTP [cytoplasm] + 1.828 H2O [cytoplasm] + 0.001 Cys-tRNA(Cys) [cytoplasm] + 0.022 Asp-tRNA(Asp) [cytoplasm] + 0.025 Glu-tRNA(Glu) [cytoplasm] + 0.02 Phe-tRNA(Phe) [cytoplasm] + 0.026 Gly-tRNA(Gly) [cytoplasm] + 0.009 His-tRNA(His) [cytoplasm] + 0.021 Ile-tRNA(Ile) [cytoplasm] + 0.031 Lys-tRNA(Lys) [cytoplasm] + 0.053 Leu-tRNA(Leu) [cytoplasm] + 0.006 Met-tRNA(Met) [cytoplasm] + 0.036 Asn-tRNA(Asn) [cytoplasm] + 0.013 Pro-tRNA(Pro) [cytoplasm] + 0.019 Gln-tRNA(Gln) [cytoplasm] + 0.015 Arg-tRNA(Arg) [cytoplasm] + 0.047 Ser-tRNA(Ser) [cytoplasm] + 0.027 Thr-tRNA(Thr) [cytoplasm] + 0.033 Val-tRNA(Val) [cytoplasm] + 0.007 Trp-tRNA(Trp) [cytoplasm] + 0.008 Tyr-tRNA(Tyr) [cytoplasm] + 0.914 ATP [cytoplasm] + 0.457 ATP [mitochondrion] + 0.457 H2O [mitochondrion] → 0.038 tRNA(Ala) [cytoplasm] + 0.914 GDP [cytoplasm] + 1.828 phosphate [cytoplasm] + 2.285 H+ [cytoplasm] + 0.001 tRNA(Cys) [cytoplasm] + 0.022 tRNA(Asp) [cytoplasm] + 0.025 tRNA(Glu) [cytoplasm] + 0.02 tRNA(Phe) [cytoplasm] + 0.026 tRNA(Gly) [cytoplasm] + 0.009 tRNA(His) [cytoplasm] + 0.021 tRNA(Ile) [cytoplasm] + 0.031 tRNA(Lys) [cytoplasm] + 0.053 tRNA(Leu) [cytoplasm] + 0.006 tRNA(Met) [cytoplasm] + 0.036 tRNA(Asn) [cytoplasm] + 0.013 tRNA(Pro) [cytoplasm] + 0.019 tRNA(Gln) [cytoplasm] + 0.015 tRNA(Arg) [cytoplasm] + 0.047 tRNA(Ser) [cytoplasm] + 0.027 tRNA(Thr) [cytoplasm] + 0.033 tRNA(Val) [cytoplasm] + 0.007 tRNA(Trp) [cytoplasm] + 0.008 tRNA(Tyr) [cytoplasm] + 0.457 capacity pm_translation [cytoplasm] + 0.914 ADP [cytoplasm] + 0.02285 capacity pm_folding [cytoplasm] + 0.02285 capacity pm_tom_translocation [cytoplasm] + 0.457 ADP [mitochondrion] + 0.457 phosphate [mitochondrion] + 0.457 H+ [mitochondrion] + 0.02285 capacity pm_tim22_translocation [cytoplasm] + macromolecule YBL045C (P07256) [mitochondrial membrane]. production reaction for YBL045C (µmol), no gene assigned.
- 2 macromolecule Q0105 (P00163) [mitochondrial membrane] + 2 macromolecule YBL045C (P07256) [mitochondrial membrane] + 2 macromolecule YDR529C (P00128) [mitochondrial membrane] + 2 macromolecule YEL024W (P08067) [mitochondrial membrane] + 2 macromolecule YFR033C (P00127) [mitochondrial membrane] + 2 macromolecule YGR183C (P22289) [mitochondrial membrane] + 2 macromolecule YHR001W-A (P37299) [mitochondrial membrane] + 2 macromolecule YJL166W (P08525) [mitochondrial membrane] + 2 macromolecule YOR065W (P07143) [mitochondrial membrane] + 2 macromolecule YPR191W (P07257) [mitochondrial membrane] + 162.156 fwd efficiency CYOR_u6m_enzyme [cytoplasm] → 4.49 compartment density for mm [mitochondrial membrane] + 4.49 compartment density for cell [cell]. CYOR_u6m_enzyme concentration (µmol), encoded by COB [Q0105] and COR1 [YBL045C] and QCR7 [YDR529C] and RIP1 [YEL024W] and QCR6 [YFR033C] and QCR9 [YGR183C] and QCR10 [YHR001W-A] and QCR8 [YJL166W] and CYT1 [YOR065W] and QCR2 [YPR191W].
- 0.017 Ala-tRNA(Ala) [cytoplasm] + 0.522 GTP [cytoplasm] + 1.044 H2O [cytoplasm] + 0.003 Cys-tRNA(Cys) [cytoplasm] + 0.02 Asp-tRNA(Asp) [cytoplasm] + 0.011 Glu-tRNA(Glu) [cytoplasm] + 0.018 Phe-tRNA(Phe) [cytoplasm] + 0.011 Gly-tRNA(Gly) [cytoplasm] + 0.003 His-tRNA(His) [cytoplasm] + 0.02 Ile-tRNA(Ile) [cytoplasm] + 0.025 Lys-tRNA(Lys) [cytoplasm] + 0.017 Leu-tRNA(Leu) [cytoplasm] + 0.002 Met-tRNA(Met) [cytoplasm] + 0.012 Asn-tRNA(Asn) [cytoplasm] + 0.015 Pro-tRNA(Pro) [cytoplasm] + 0.011 Gln-tRNA(Gln) [cytoplasm] + 0.011 Arg-tRNA(Arg) [cytoplasm] + 0.017 Ser-tRNA(Ser) [cytoplasm] + 0.018 Thr-tRNA(Thr) [cytoplasm] + 0.021 Val-tRNA(Val) [cytoplasm] + 0.004 Trp-tRNA(Trp) [cytoplasm] + 0.005 Tyr-tRNA(Tyr) [cytoplasm] + 0.522 ATP [cytoplasm] + 0.261 ATP [mitochondrion] + 0.261 H2O [mitochondrion] → 0.017 tRNA(Ala) [cytoplasm] + 0.522 GDP [cytoplasm] + 1.044 phosphate [cytoplasm] + 1.305 H+ [cytoplasm] + 0.003 tRNA(Cys) [cytoplasm] + 0.02 tRNA(Asp) [cytoplasm] + 0.011 tRNA(Glu) [cytoplasm] + 0.018 tRNA(Phe) [cytoplasm] + 0.011 tRNA(Gly) [cytoplasm] + 0.003 tRNA(His) [cytoplasm] + 0.02 tRNA(Ile) [cytoplasm] + 0.025 tRNA(Lys) [cytoplasm] + 0.017 tRNA(Leu) [cytoplasm] + 0.002 tRNA(Met) [cytoplasm] + 0.012 tRNA(Asn) [cytoplasm] + 0.015 tRNA(Pro) [cytoplasm] + 0.011 tRNA(Gln) [cytoplasm] + 0.011 tRNA(Arg) [cytoplasm] + 0.017 tRNA(Ser) [cytoplasm] + 0.018 tRNA(Thr) [cytoplasm] + 0.021 tRNA(Val) [cytoplasm] + 0.004 tRNA(Trp) [cytoplasm] + 0.005 tRNA(Tyr) [cytoplasm] + 0.261 capacity pm_translation [cytoplasm] + 0.522 ADP [cytoplasm] + 0.01305 capacity pm_folding [cytoplasm] + 0.01305 capacity pm_tom_translocation [cytoplasm] + 0.261 ADP [mitochondrion] + 0.261 phosphate [mitochondrion] + 0.261 H+ [mitochondrion] + 0.01305 capacity pm_tim23_translocation [cytoplasm] + macromolecule YBL064C (P34227) [mitochondrion]. production reaction for YBL064C (µmol), no gene assigned.
- macromolecule YBL064C (P34227) [mitochondrion] + 29.088 fwd efficiency THIORDXm_enzyme [cytoplasm] → 0.261 compartment density for m [mitochondrion] + 0.261 compartment density for cell [cell]. THIORDXm_enzyme concentration (µmol), encoded by PRX1 [YBL064C].
- 0.031 Ala-tRNA(Ala) + 0.652 GTP + 0.978 H2O + 0.005 Cys-tRNA(Cys) + 0.024 Asp-tRNA(Asp) + 0.017 Glu-tRNA(Glu) + 0.009 Phe-tRNA(Phe) + 0.016 Gly-tRNA(Gly) + 0.01 His-tRNA(His) + 0.029 Ile-tRNA(Ile) + 0.021 Lys-tRNA(Lys) + 0.032 Leu-tRNA(Leu) + 0.007 Met-tRNA(Met) + 0.016 Asn-tRNA(Asn) + 0.012 Pro-tRNA(Pro) + 0.01 Gln-tRNA(Gln) + 0.014 Arg-tRNA(Arg) + 0.023 Ser-tRNA(Ser) + 0.019 Thr-tRNA(Thr) + 0.024 Val-tRNA(Val) + 0.007 Tyr-tRNA(Tyr) + 0.326 ATP → 0.031 tRNA(Ala) + 0.652 GDP + 0.978 phosphate + 1.304 H+ + 0.005 tRNA(Cys) + 0.024 tRNA(Asp) + 0.017 tRNA(Glu) + 0.009 tRNA(Phe) + 0.016 tRNA(Gly) + 0.01 tRNA(His) + 0.029 tRNA(Ile) + 0.021 tRNA(Lys) + 0.032 tRNA(Leu) + 0.007 tRNA(Met) + 0.016 tRNA(Asn) + 0.012 tRNA(Pro) + 0.01 tRNA(Gln) + 0.014 tRNA(Arg) + 0.023 tRNA(Ser) + 0.019 tRNA(Thr) + 0.024 tRNA(Val) + 0.007 tRNA(Tyr) + 0.326 capacity pm_translation + 0.326 ADP + 0.0163 capacity pm_folding + macromolecule YBL068W (P38063) in the cytoplasm. production reaction for YBL068W (µmol), no gene assigned.
- macromolecule YBL068W (P38063) [cytoplasm] + macromolecule YKL181W (P32895) [cytoplasm] + 52.1181 fwd efficiency PRPPS_iso1_enzyme [cytoplasm] → 0.753 compartment density for c [cytoplasm] + 0.753 compartment density for cell [cell]. PRPPS_iso1_enzyme concentration (µmol), encoded by PRS4 [YBL068W] and PRS1 [YKL181W].
- macromolecule YBL068W (P38063) [cytoplasm] + macromolecule YOL061W (Q12265) [cytoplasm] + 40.99 fwd efficiency PRPPS_iso2_enzyme [cytoplasm] → 0.822 compartment density for c [cytoplasm] + 0.822 compartment density for cell [cell]. PRPPS_iso2_enzyme concentration (µmol), encoded by PRS4 [YBL068W] and PRS5 [YOL061W].
- 0.023 Ala-tRNA(Ala) + 0.4 GTP + 0.6 H2O + 0.002 Cys-tRNA(Cys) + 0.003 Asp-tRNA(Asp) + 0.014 Glu-tRNA(Glu) + 0.007 Phe-tRNA(Phe) + 0.016 Gly-tRNA(Gly) + 0.004 His-tRNA(His) + 0.011 Ile-tRNA(Ile) + 0.022 Lys-tRNA(Lys) + 0.01 Leu-tRNA(Leu) + 0.001 Met-tRNA(Met) + 0.008 Asn-tRNA(Asn) + 0.004 Pro-tRNA(Pro) + 0.007 Gln-tRNA(Gln) + 0.022 Arg-tRNA(Arg) + 0.017 Ser-tRNA(Ser) + 0.012 Thr-tRNA(Thr) + 0.008 Val-tRNA(Val) + 0.003 Trp-tRNA(Trp) + 0.006 Tyr-tRNA(Tyr) + 0.2 ATP → 0.023 tRNA(Ala) + 0.4 GDP + 0.6 phosphate + 0.8 H+ + 0.002 tRNA(Cys) + 0.003 tRNA(Asp) + 0.014 tRNA(Glu) + 0.007 tRNA(Phe) + 0.016 tRNA(Gly) + 0.004 tRNA(His) + 0.011 tRNA(Ile) + 0.022 tRNA(Lys) + 0.01 tRNA(Leu) + 0.001 tRNA(Met) + 0.008 tRNA(Asn) + 0.004 tRNA(Pro) + 0.007 tRNA(Gln) + 0.022 tRNA(Arg) + 0.017 tRNA(Ser) + 0.012 tRNA(Thr) + 0.008 tRNA(Val) + 0.003 tRNA(Trp) + 0.006 tRNA(Tyr) + 0.2 capacity pm_translation + 0.2 ADP + 0.01 capacity pm_folding + macromolecule YBL072C (P0CX39) in the cytoplasm. production reaction for YBL072C (µmol), no gene assigned.
- 0.056 Ala-tRNA(Ala) + 2.144 GTP + 3.216 H2O + 0.009 Cys-tRNA(Cys) + 0.078 Asp-tRNA(Asp) + 0.079 Glu-tRNA(Glu) + 0.053 Phe-tRNA(Phe) + 0.057 Gly-tRNA(Gly) + 0.02 His-tRNA(His) + 0.067 Ile-tRNA(Ile) + 0.093 Lys-tRNA(Lys) + 0.099 Leu-tRNA(Leu) + 0.018 Met-tRNA(Met) + 0.046 Asn-tRNA(Asn) + 0.045 Pro-tRNA(Pro) + 0.024 Gln-tRNA(Gln) + 0.046 Arg-tRNA(Arg) + 0.071 Ser-tRNA(Ser) + 0.058 Thr-tRNA(Thr) + 0.084 Val-tRNA(Val) + 0.022 Trp-tRNA(Trp) + 0.047 Tyr-tRNA(Tyr) + 1.072 ATP → 0.056 tRNA(Ala) + 2.144 GDP + 3.216 phosphate + 4.288 H+ + 0.009 tRNA(Cys) + 0.078 tRNA(Asp) + 0.079 tRNA(Glu) + 0.053 tRNA(Phe) + 0.057 tRNA(Gly) + 0.02 tRNA(His) + 0.067 tRNA(Ile) + 0.093 tRNA(Lys) + 0.099 tRNA(Leu) + 0.018 tRNA(Met) + 0.046 tRNA(Asn) + 0.045 tRNA(Pro) + 0.024 tRNA(Gln) + 0.046 tRNA(Arg) + 0.071 tRNA(Ser) + 0.058 tRNA(Thr) + 0.084 tRNA(Val) + 0.022 tRNA(Trp) + 0.047 tRNA(Tyr) + 1.072 capacity pm_translation + 1.072 ADP + 0.0536 capacity pm_folding + macromolecule YBL076C (P09436) in the cytoplasm. production reaction for YBL076C (µmol), no gene assigned.
- macromolecule YBL076C (P09436) [cytoplasm] + 23.7745 fwd efficiency ILETRS_enzyme [cytoplasm] → 1.072 compartment density for c [cytoplasm] + 1.072 compartment density for cell [cell]. ILETRS_enzyme concentration (µmol), encoded by ILS1 [YBL076C].
- 0.029 Ala-tRNA(Ala) [cytoplasm] + 1.082 GTP [cytoplasm] + 2.164 H2O [cytoplasm] + 0.003 Cys-tRNA(Cys) [cytoplasm] + 0.032 Asp-tRNA(Asp) [cytoplasm] + 0.033 Glu-tRNA(Glu) [cytoplasm] + 0.022 Phe-tRNA(Phe) [cytoplasm] + 0.024 Gly-tRNA(Gly) [cytoplasm] + 0.016 His-tRNA(His) [cytoplasm] + 0.041 Ile-tRNA(Ile) [cytoplasm] + 0.04 Lys-tRNA(Lys) [cytoplasm] + 0.065 Leu-tRNA(Leu) [cytoplasm] + 0.012 Met-tRNA(Met) [cytoplasm] + 0.03 Asn-tRNA(Asn) [cytoplasm] + 0.025 Pro-tRNA(Pro) [cytoplasm] + 0.029 Gln-tRNA(Gln) [cytoplasm] + 0.025 Arg-tRNA(Arg) [cytoplasm] + 0.041 Ser-tRNA(Ser) [cytoplasm] + 0.028 Thr-tRNA(Thr) [cytoplasm] + 0.022 Val-tRNA(Val) [cytoplasm] + 0.003 Trp-tRNA(Trp) [cytoplasm] + 0.021 Tyr-tRNA(Tyr) [cytoplasm] + 1.082 ATP [cytoplasm] + 0.541 ATP [mitochondrion] + 0.541 H2O [mitochondrion] → 0.029 tRNA(Ala) [cytoplasm] + 1.082 GDP [cytoplasm] + 2.164 phosphate [cytoplasm] + 2.705 H+ [cytoplasm] + 0.003 tRNA(Cys) [cytoplasm] + 0.032 tRNA(Asp) [cytoplasm] + 0.033 tRNA(Glu) [cytoplasm] + 0.022 tRNA(Phe) [cytoplasm] + 0.024 tRNA(Gly) [cytoplasm] + 0.016 tRNA(His) [cytoplasm] + 0.041 tRNA(Ile) [cytoplasm] + 0.04 tRNA(Lys) [cytoplasm] + 0.065 tRNA(Leu) [cytoplasm] + 0.012 tRNA(Met) [cytoplasm] + 0.03 tRNA(Asn) [cytoplasm] + 0.025 tRNA(Pro) [cytoplasm] + 0.029 tRNA(Gln) [cytoplasm] + 0.025 tRNA(Arg) [cytoplasm] + 0.041 tRNA(Ser) [cytoplasm] + 0.028 tRNA(Thr) [cytoplasm] + 0.022 tRNA(Val) [cytoplasm] + 0.003 tRNA(Trp) [cytoplasm] + 0.021 tRNA(Tyr) [cytoplasm] + 0.541 capacity pm_translation [cytoplasm] + 1.082 ADP [cytoplasm] + 0.02705 capacity pm_folding [cytoplasm] + 0.02705 capacity pm_tom_translocation [cytoplasm] + 0.541 ADP [mitochondrion] + 0.541 phosphate [mitochondrion] + 0.541 H+ [mitochondrion] + 0.02705 capacity pm_tim23_translocation [cytoplasm] + macromolecule YBL080C (P33893) [mitochondrion]. production reaction for YBL080C (µmol), no gene assigned.
- macromolecule YBL080C (P33893) [mitochondrion] + 7.506 fwd efficiency GLUTRA_enzyme [cytoplasm] → 0.541 compartment density for m [mitochondrion] + 0.541 compartment density for cell [cell]. GLUTRA_enzyme concentration (µmol), encoded by PET112 [YBL080C].
- 0.032 Ala-tRNA(Ala) [cytoplasm] + 0.916 GTP [cytoplasm] + 1.374 H2O [cytoplasm] + 0.01 Cys-tRNA(Cys) [cytoplasm] + 0.014 Asp-tRNA(Asp) [cytoplasm] + 0.013 Glu-tRNA(Glu) [cytoplasm] + 0.025 Phe-tRNA(Phe) [cytoplasm] + 0.016 Gly-tRNA(Gly) [cytoplasm] + 0.013 His-tRNA(His) [cytoplasm] + 0.028 Ile-tRNA(Ile) [cytoplasm] + 0.02 Lys-tRNA(Lys) [cytoplasm] + 0.074 Leu-tRNA(Leu) [cytoplasm] + 0.021 Met-tRNA(Met) [cytoplasm] + 0.016 Asn-tRNA(Asn) [cytoplasm] + 0.022 Pro-tRNA(Pro) [cytoplasm] + 0.019 Gln-tRNA(Gln) [cytoplasm] + 0.018 Arg-tRNA(Arg) [cytoplasm] + 0.031 Ser-tRNA(Ser) [cytoplasm] + 0.019 Thr-tRNA(Thr) [cytoplasm] + 0.032 Val-tRNA(Val) [cytoplasm] + 0.013 Trp-tRNA(Trp) [cytoplasm] + 0.022 Tyr-tRNA(Tyr) [cytoplasm] + 0.458 ATP [cytoplasm] → 0.032 tRNA(Ala) [cytoplasm] + 0.916 GDP [cytoplasm] + 1.374 phosphate [cytoplasm] + 1.832 H+ [cytoplasm] + 0.01 tRNA(Cys) [cytoplasm] + 0.014 tRNA(Asp) [cytoplasm] + 0.013 tRNA(Glu) [cytoplasm] + 0.025 tRNA(Phe) [cytoplasm] + 0.016 tRNA(Gly) [cytoplasm] + 0.013 tRNA(His) [cytoplasm] + 0.028 tRNA(Ile) [cytoplasm] + 0.02 tRNA(Lys) [cytoplasm] + 0.074 tRNA(Leu) [cytoplasm] + 0.021 tRNA(Met) [cytoplasm] + 0.016 tRNA(Asn) [cytoplasm] + 0.022 tRNA(Pro) [cytoplasm] + 0.019 tRNA(Gln) [cytoplasm] + 0.018 tRNA(Arg) [cytoplasm] + 0.031 tRNA(Ser) [cytoplasm] + 0.019 tRNA(Thr) [cytoplasm] + 0.032 tRNA(Val) [cytoplasm] + 0.013 tRNA(Trp) [cytoplasm] + 0.022 tRNA(Tyr) [cytoplasm] + 0.458 capacity pm_translation [cytoplasm] + 0.458 ADP [cytoplasm] + 0.0229 capacity pm_folding [cytoplasm] + macromolecule YBL082C (P38179) [endoplasmic reticulum]. production reaction for YBL082C (µmol), no gene assigned.
- macromolecule YBL082C (P38179) [endoplasmic reticulum] + 15.966 fwd efficiency NGLYCMT6_enzyme [cytoplasm] → 0.458 compartment density for er [endoplasmic reticulum] + 0.458 compartment density for cell [cell]. NGLYCMT6_enzyme concentration (µmol), encoded by ALG3 [YBL082C].
- 0.015 Ala-tRNA(Ala) + 0.274 GTP + 0.411 H2O + 0.002 Cys-tRNA(Cys) + 0.005 Asp-tRNA(Asp) + 0.004 Glu-tRNA(Glu) + 0.003 Phe-tRNA(Phe) + 0.017 Gly-tRNA(Gly) + 0.007 Ile-tRNA(Ile) + 0.011 Lys-tRNA(Lys) + 0.009 Leu-tRNA(Leu) + 0.006 Met-tRNA(Met) + 0.008 Asn-tRNA(Asn) + 0.007 Pro-tRNA(Pro) + 0.002 Gln-tRNA(Gln) + 0.01 Arg-tRNA(Arg) + 0.01 Ser-tRNA(Ser) + 0.003 Thr-tRNA(Thr) + 0.014 Val-tRNA(Val) + 0.002 Trp-tRNA(Trp) + 0.002 Tyr-tRNA(Tyr) + 0.137 ATP → 0.015 tRNA(Ala) + 0.274 GDP + 0.411 phosphate + 0.548 H+ + 0.002 tRNA(Cys) + 0.005 tRNA(Asp) + 0.004 tRNA(Glu) + 0.003 tRNA(Phe) + 0.017 tRNA(Gly) + 0.007 tRNA(Ile) + 0.011 tRNA(Lys) + 0.009 tRNA(Leu) + 0.006 tRNA(Met) + 0.008 tRNA(Asn) + 0.007 tRNA(Pro) + 0.002 tRNA(Gln) + 0.01 tRNA(Arg) + 0.01 tRNA(Ser) + 0.003 tRNA(Thr) + 0.014 tRNA(Val) + 0.002 tRNA(Trp) + 0.002 tRNA(Tyr) + 0.137 capacity pm_translation + 0.137 ADP + 0.00685 capacity pm_folding + macromolecule YBL087C (P0CX41) in the cytoplasm. production reaction for YBL087C (µmol), no gene assigned.
- 0.009 Ala-tRNA(Ala) [cytoplasm] + 0.354 GTP [cytoplasm] + 0.708 H2O [cytoplasm] + 0.001 Cys-tRNA(Cys) [cytoplasm] + 0.009 Asp-tRNA(Asp) [cytoplasm] + 0.01 Glu-tRNA(Glu) [cytoplasm] + 0.007 Phe-tRNA(Phe) [cytoplasm] + 0.009 Gly-tRNA(Gly) [cytoplasm] + 0.001 His-tRNA(His) [cytoplasm] + 0.016 Ile-tRNA(Ile) [cytoplasm] + 0.018 Lys-tRNA(Lys) [cytoplasm] + 0.013 Leu-tRNA(Leu) [cytoplasm] + 0.009 Met-tRNA(Met) [cytoplasm] + 0.013 Asn-tRNA(Asn) [cytoplasm] + 0.005 Pro-tRNA(Pro) [cytoplasm] + 0.008 Gln-tRNA(Gln) [cytoplasm] + 0.019 Arg-tRNA(Arg) [cytoplasm] + 0.018 Ser-tRNA(Ser) [cytoplasm] + 0.005 Thr-tRNA(Thr) [cytoplasm] + 0.005 Val-tRNA(Val) [cytoplasm] + 0.002 Tyr-tRNA(Tyr) [cytoplasm] + 0.354 ATP [cytoplasm] + 0.177 ATP [mitochondrion] + 0.177 H2O [mitochondrion] → 0.009 tRNA(Ala) [cytoplasm] + 0.354 GDP [cytoplasm] + 0.708 phosphate [cytoplasm] + 0.885 H+ [cytoplasm] + 0.001 tRNA(Cys) [cytoplasm] + 0.009 tRNA(Asp) [cytoplasm] + 0.01 tRNA(Glu) [cytoplasm] + 0.007 tRNA(Phe) [cytoplasm] + 0.009 tRNA(Gly) [cytoplasm] + 0.001 tRNA(His) [cytoplasm] + 0.016 tRNA(Ile) [cytoplasm] + 0.018 tRNA(Lys) [cytoplasm] + 0.013 tRNA(Leu) [cytoplasm] + 0.009 tRNA(Met) [cytoplasm] + 0.013 tRNA(Asn) [cytoplasm] + 0.005 tRNA(Pro) [cytoplasm] + 0.008 tRNA(Gln) [cytoplasm] + 0.019 tRNA(Arg) [cytoplasm] + 0.018 tRNA(Ser) [cytoplasm] + 0.005 tRNA(Thr) [cytoplasm] + 0.005 tRNA(Val) [cytoplasm] + 0.002 tRNA(Tyr) [cytoplasm] + 0.177 capacity pm_translation [cytoplasm] + 0.354 ADP [cytoplasm] + 0.00885 capacity pm_folding [cytoplasm] + 0.00885 capacity pm_tom_translocation [cytoplasm] + 0.177 ADP [mitochondrion] + 0.177 phosphate [mitochondrion] + 0.177 H+ [mitochondrion] + 0.00885 capacity pm_tim23_translocation [cytoplasm] + macromolecule YBL090W (P38175) [mitochondrion]. production reaction for YBL090W (µmol), no gene assigned.
- 0.029 Ala-tRNA(Ala) [cytoplasm] + 0.842 GTP [cytoplasm] + 1.263 H2O [cytoplasm] + 0.004 Cys-tRNA(Cys) [cytoplasm] + 0.033 Asp-tRNA(Asp) [cytoplasm] + 0.035 Glu-tRNA(Glu) [cytoplasm] + 0.012 Phe-tRNA(Phe) [cytoplasm] + 0.031 Gly-tRNA(Gly) [cytoplasm] + 0.014 His-tRNA(His) [cytoplasm] + 0.022 Ile-tRNA(Ile) [cytoplasm] + 0.037 Lys-tRNA(Lys) [cytoplasm] + 0.031 Leu-tRNA(Leu) [cytoplasm] + 0.01 Met-tRNA(Met) [cytoplasm] + 0.022 Asn-tRNA(Asn) [cytoplasm] + 0.017 Pro-tRNA(Pro) [cytoplasm] + 0.014 Gln-tRNA(Gln) [cytoplasm] + 0.021 Arg-tRNA(Arg) [cytoplasm] + 0.019 Ser-tRNA(Ser) [cytoplasm] + 0.024 Thr-tRNA(Thr) [cytoplasm] + 0.026 Val-tRNA(Val) [cytoplasm] + 0.002 Trp-tRNA(Trp) [cytoplasm] + 0.018 Tyr-tRNA(Tyr) [cytoplasm] + 0.002 Mg(2+) [cytoplasm] + 0.421 ATP [cytoplasm] → 0.029 tRNA(Ala) [cytoplasm] + 0.842 GDP [cytoplasm] + 1.263 phosphate [cytoplasm] + 1.684 H+ [cytoplasm] + 0.004 tRNA(Cys) [cytoplasm] + 0.033 tRNA(Asp) [cytoplasm] + 0.035 tRNA(Glu) [cytoplasm] + 0.012 tRNA(Phe) [cytoplasm] + 0.031 tRNA(Gly) [cytoplasm] + 0.014 tRNA(His) [cytoplasm] + 0.022 tRNA(Ile) [cytoplasm] + 0.037 tRNA(Lys) [cytoplasm] + 0.031 tRNA(Leu) [cytoplasm] + 0.01 tRNA(Met) [cytoplasm] + 0.022 tRNA(Asn) [cytoplasm] + 0.017 tRNA(Pro) [cytoplasm] + 0.014 tRNA(Gln) [cytoplasm] + 0.021 tRNA(Arg) [cytoplasm] + 0.019 tRNA(Ser) [cytoplasm] + 0.024 tRNA(Thr) [cytoplasm] + 0.026 tRNA(Val) [cytoplasm] + 0.002 tRNA(Trp) [cytoplasm] + 0.018 tRNA(Tyr) [cytoplasm] + 0.421 capacity pm_translation [cytoplasm] + 0.421 ADP [cytoplasm] + 0.02105 capacity pm_folding [cytoplasm] + macromolecule YBL091C (P38174) [vacuole]. production reaction for YBL091C (µmol), no gene assigned.
- macromolecule YBL091C (P38174) [vacuole] + 28.944 fwd efficiency r_4156_iso1_enzyme [cytoplasm] + 28.944 rev efficiency r_4156_iso1_enzyme [cytoplasm] → 0.421 compartment density for v [vacuole] + 0.421 compartment density for cell [cell]. r_4156_iso1_enzyme concentration (µmol), encoded by MAP2 [YBL091C].
- 0.012 Ala-tRNA(Ala) + 0.26 GTP + 0.39 H2O + 0.003 Asp-tRNA(Asp) + 0.004 Glu-tRNA(Glu) + 0.004 Phe-tRNA(Phe) + 0.007 Gly-tRNA(Gly) + 0.008 His-tRNA(His) + 0.008 Ile-tRNA(Ile) + 0.019 Lys-tRNA(Lys) + 0.009 Leu-tRNA(Leu) + 0.002 Met-tRNA(Met) + 0.007 Asn-tRNA(Asn) + 0.005 Pro-tRNA(Pro) + 0.002 Gln-tRNA(Gln) + 0.011 Arg-tRNA(Arg) + 0.008 Ser-tRNA(Ser) + 0.008 Thr-tRNA(Thr) + 0.009 Val-tRNA(Val) + 0.001 Trp-tRNA(Trp) + 0.003 Tyr-tRNA(Tyr) + 0.13 ATP → 0.012 tRNA(Ala) + 0.26 GDP + 0.39 phosphate + 0.52 H+ + 0.003 tRNA(Asp) + 0.004 tRNA(Glu) + 0.004 tRNA(Phe) + 0.007 tRNA(Gly) + 0.008 tRNA(His) + 0.008 tRNA(Ile) + 0.019 tRNA(Lys) + 0.009 tRNA(Leu) + 0.002 tRNA(Met) + 0.007 tRNA(Asn) + 0.005 tRNA(Pro) + 0.002 tRNA(Gln) + 0.011 tRNA(Arg) + 0.008 tRNA(Ser) + 0.008 tRNA(Thr) + 0.009 tRNA(Val) + 0.001 tRNA(Trp) + 0.003 tRNA(Tyr) + 0.13 capacity pm_translation + 0.13 ADP + 0.0065 capacity pm_folding + macromolecule YBL092W (P38061) in the cytoplasm. production reaction for YBL092W (µmol), no gene assigned.
- 0.028 Ala-tRNA(Ala) + 0.92 GTP + 1.38 H2O + 0.007 Cys-tRNA(Cys) + 0.032 Asp-tRNA(Asp) + 0.026 Glu-tRNA(Glu) + 0.024 Phe-tRNA(Phe) + 0.028 Gly-tRNA(Gly) + 0.013 His-tRNA(His) + 0.037 Ile-tRNA(Ile) + 0.037 Lys-tRNA(Lys) + 0.048 Leu-tRNA(Leu) + 0.016 Met-tRNA(Met) + 0.017 Asn-tRNA(Asn) + 0.015 Pro-tRNA(Pro) + 0.012 Gln-tRNA(Gln) + 0.026 Arg-tRNA(Arg) + 0.035 Ser-tRNA(Ser) + 0.023 Thr-tRNA(Thr) + 0.016 Val-tRNA(Val) + 0.003 Trp-tRNA(Trp) + 0.017 Tyr-tRNA(Tyr) + 0.001 FAD + 0.46 ATP → 0.028 tRNA(Ala) + 0.92 GDP + 1.38 phosphate + 1.84 H+ + 0.007 tRNA(Cys) + 0.032 tRNA(Asp) + 0.026 tRNA(Glu) + 0.024 tRNA(Phe) + 0.028 tRNA(Gly) + 0.013 tRNA(His) + 0.037 tRNA(Ile) + 0.037 tRNA(Lys) + 0.048 tRNA(Leu) + 0.016 tRNA(Met) + 0.017 tRNA(Asn) + 0.015 tRNA(Pro) + 0.012 tRNA(Gln) + 0.026 tRNA(Arg) + 0.035 tRNA(Ser) + 0.023 tRNA(Thr) + 0.016 tRNA(Val) + 0.003 tRNA(Trp) + 0.017 tRNA(Tyr) + 0.46 capacity pm_translation + 0.46 ADP + 0.023 capacity pm_folding + macromolecule YBL098W (P38169) in the cytoplasm. production reaction for YBL098W (µmol), no gene assigned.
- macromolecule YBL098W (P38169) [cytoplasm] + 4.5 fwd efficiency KYN3OX_enzyme [cytoplasm] → 0.46 compartment density for c [cytoplasm] + 0.46 compartment density for cell [cell]. KYN3OX_enzyme concentration (µmol), encoded by BNA4 [YBL098W].
- 0.061 Ala-tRNA(Ala) [cytoplasm] + 1.09 GTP [cytoplasm] + 2.18 H2O [cytoplasm] + 0.001 Cys-tRNA(Cys) [cytoplasm] + 0.021 Asp-tRNA(Asp) [cytoplasm] + 0.037 Glu-tRNA(Glu) [cytoplasm] + 0.015 Phe-tRNA(Phe) [cytoplasm] + 0.047 Gly-tRNA(Gly) [cytoplasm] + 0.006 His-tRNA(His) [cytoplasm] + 0.03 Ile-tRNA(Ile) [cytoplasm] + 0.029 Lys-tRNA(Lys) [cytoplasm] + 0.065 Leu-tRNA(Leu) [cytoplasm] + 0.003 Met-tRNA(Met) [cytoplasm] + 0.018 Asn-tRNA(Asn) [cytoplasm] + 0.021 Pro-tRNA(Pro) [cytoplasm] + 0.026 Gln-tRNA(Gln) [cytoplasm] + 0.035 Arg-tRNA(Arg) [cytoplasm] + 0.043 Ser-tRNA(Ser) [cytoplasm] + 0.027 Thr-tRNA(Thr) [cytoplasm] + 0.044 Val-tRNA(Val) [cytoplasm] + 0.002 Trp-tRNA(Trp) [cytoplasm] + 0.014 Tyr-tRNA(Tyr) [cytoplasm] + 1.09 ATP [cytoplasm] + 0.545 ATP [mitochondrion] + 0.545 H2O [mitochondrion] → 0.061 tRNA(Ala) [cytoplasm] + 1.09 GDP [cytoplasm] + 2.18 phosphate [cytoplasm] + 2.725 H+ [cytoplasm] + 0.001 tRNA(Cys) [cytoplasm] + 0.021 tRNA(Asp) [cytoplasm] + 0.037 tRNA(Glu) [cytoplasm] + 0.015 tRNA(Phe) [cytoplasm] + 0.047 tRNA(Gly) [cytoplasm] + 0.006 tRNA(His) [cytoplasm] + 0.03 tRNA(Ile) [cytoplasm] + 0.029 tRNA(Lys) [cytoplasm] + 0.065 tRNA(Leu) [cytoplasm] + 0.003 tRNA(Met) [cytoplasm] + 0.018 tRNA(Asn) [cytoplasm] + 0.021 tRNA(Pro) [cytoplasm] + 0.026 tRNA(Gln) [cytoplasm] + 0.035 tRNA(Arg) [cytoplasm] + 0.043 tRNA(Ser) [cytoplasm] + 0.027 tRNA(Thr) [cytoplasm] + 0.044 tRNA(Val) [cytoplasm] + 0.002 tRNA(Trp) [cytoplasm] + 0.014 tRNA(Tyr) [cytoplasm] + 0.545 capacity pm_translation [cytoplasm] + 1.09 ADP [cytoplasm] + 0.02725 capacity pm_folding [cytoplasm] + 0.02725 capacity pm_tom_translocation [cytoplasm] + 0.545 ADP [mitochondrion] + 0.545 phosphate [mitochondrion] + 0.545 H+ [mitochondrion] + 0.02725 capacity pm_tim22_translocation [cytoplasm] + macromolecule YBL099W (P07251) [mitochondrial membrane]. production reaction for YBL099W (µmol), no gene assigned.
- 2 macromolecule Q0080 (P00856) [mitochondrial membrane] + 2 macromolecule Q0085 (P00854) [mitochondrial membrane] + 20 macromolecule Q0130 (P61829) [mitochondrial membrane] + 6 macromolecule YBL099W (P07251) [mitochondrial membrane] + 2 macromolecule YBR039W (P38077) [mitochondrial membrane] + 2 macromolecule YDL004W (Q12165) [mitochondrial membrane] + 2 macromolecule YDR298C (P09457) [mitochondrial membrane] + macromolecule YDR322C-A (P81449) [mitochondrial membrane] + 2 macromolecule YDR377W (Q06405) [mitochondrial membrane] + 6 macromolecule YJR121W (P00830) [mitochondrial membrane] + 2 macromolecule YKL016C (P30902) [mitochondrial membrane] + 2 macromolecule YLR295C (Q12349) [mitochondrial membrane] + 2 macromolecule YML081C-A (P81450) [mitochondrial membrane] + macromolecule YOL077W-A (P81451) [mitochondrial membrane] + 2 macromolecule YPL078C (P05626) [mitochondrial membrane] + 2 macromolecule YPL271W (P21306) [mitochondrial membrane] + macromolecule YPR020W (Q12233) [mitochondrial membrane] + 305.055 fwd efficiency ATPS3m_enzyme [cytoplasm] + 817.112 rev efficiency ATPS3m_enzyme [cytoplasm] → 11.643 compartment density for mm [mitochondrial membrane] + 11.643 compartment density for cell [cell]. ATPS3m_enzyme concentration (µmol), encoded by ATP8 [Q0080] and ATP6 [Q0085] and OLI1 [Q0130] and ATP1 [YBL099W] and ATP3 [YBR039W] and ATP16 [YDL004W] and ATP5 [YDR298C] and TIM11 [YDR322C-A] and ATP17 [YDR377W] and ATP2 [YJR121W] and ATP7 [YKL016C] and ATP14 [YLR295C] and ATP18 [YML081C-A] and ATP19 [YOL077W-A] and ATP4 [YPL078C] and ATP15 [YPL271W] and ATP20 [YPR020W].
- 0.047 Ala-tRNA(Ala) [cytoplasm] + 1.56 GTP [cytoplasm] + 2.34 H2O [cytoplasm] + 0.007 Cys-tRNA(Cys) [cytoplasm] + 0.047 Asp-tRNA(Asp) [cytoplasm] + 0.058 Glu-tRNA(Glu) [cytoplasm] + 0.034 Phe-tRNA(Phe) [cytoplasm] + 0.05 Gly-tRNA(Gly) [cytoplasm] + 0.018 His-tRNA(His) [cytoplasm] + 0.039 Ile-tRNA(Ile) [cytoplasm] + 0.049 Lys-tRNA(Lys) [cytoplasm] + 0.074 Leu-tRNA(Leu) [cytoplasm] + 0.017 Met-tRNA(Met) [cytoplasm] + 0.042 Asn-tRNA(Asn) [cytoplasm] + 0.039 Pro-tRNA(Pro) [cytoplasm] + 0.021 Gln-tRNA(Gln) [cytoplasm] + 0.046 Arg-tRNA(Arg) [cytoplasm] + 0.051 Ser-tRNA(Ser) [cytoplasm] + 0.043 Thr-tRNA(Thr) [cytoplasm] + 0.038 Val-tRNA(Val) [cytoplasm] + 0.012 Trp-tRNA(Trp) [cytoplasm] + 0.048 Tyr-tRNA(Tyr) [cytoplasm] + 0.78 ATP [cytoplasm] → 0.047 tRNA(Ala) [cytoplasm] + 1.56 GDP [cytoplasm] + 2.34 phosphate [cytoplasm] + 3.12 H+ [cytoplasm] + 0.007 tRNA(Cys) [cytoplasm] + 0.047 tRNA(Asp) [cytoplasm] + 0.058 tRNA(Glu) [cytoplasm] + 0.034 tRNA(Phe) [cytoplasm] + 0.05 tRNA(Gly) [cytoplasm] + 0.018 tRNA(His) [cytoplasm] + 0.039 tRNA(Ile) [cytoplasm] + 0.049 tRNA(Lys) [cytoplasm] + 0.074 tRNA(Leu) [cytoplasm] + 0.017 tRNA(Met) [cytoplasm] + 0.042 tRNA(Asn) [cytoplasm] + 0.039 tRNA(Pro) [cytoplasm] + 0.021 tRNA(Gln) [cytoplasm] + 0.046 tRNA(Arg) [cytoplasm] + 0.051 tRNA(Ser) [cytoplasm] + 0.043 tRNA(Thr) [cytoplasm] + 0.038 tRNA(Val) [cytoplasm] + 0.012 tRNA(Trp) [cytoplasm] + 0.048 tRNA(Tyr) [cytoplasm] + 0.78 capacity pm_translation [cytoplasm] + 0.78 ADP [cytoplasm] + 0.039 capacity pm_folding [cytoplasm] + macromolecule YBR001C (P35172) [vacuole]. production reaction for YBR001C (µmol), no gene assigned.
- macromolecule YBR001C (P35172) [vacuole] + 21.168 fwd efficiency TREHv_iso1_enzyme [cytoplasm] → 0.78 compartment density for v [vacuole] + 0.78 compartment density for cell [cell]. TREHv_iso1_enzyme concentration (µmol), encoded by NTH2 [YBR001C].